Klebsiella pneumoniae MGH 78578 SEED model (ModelSEED/ProjectNotebooks): Methylcitrate cycle
Organism: Klebsiella pneumoniae subsp. pneumoniae MGH 78578
3 reactions and 2 genes.

1. (2S,3R)-3-Hydroxybutane-1,2,3-tricarboxylate hydro-lyase (rxn03061), EC 4.2.1.99
   Methylisocitrate <=> H2O + cis-2-Methylaconitate  (cytosol)
   Genes: peg.126

2. Propanoate:CoA ligase (AMP-forming) (rxn00986), EC 6.2.1.1
   PPi + Propinol adenylate => ATP + H+ + Propionate  (cytosol)
   Genes: peg.4496

3. Propinol adenylate:CoA ligase (AMP-forming) (rxn00675), EC 6.2.1.1
   CoA + Propinol adenylate => AMP + Propionyl-CoA  (cytosol)
   Genes: peg.4496

Genes: peg.126, peg.4496